# Ether lipid metabolism - Salmonella enterica subsp. enterica serovar Typhi Ty2
KEGG pathway stt00565
Organism: Salmonella enterica subsp. enterica serovar Typhi Ty2 (Prokaryotes > Bacteria > Enterobacteria > Salmonella)
Projected from a reference pathway through KEGG orthologs, so not all of it need apply to this organism.
Class: Metabolism > Lipid metabolism

## Reactions
O-1-Alk-1-enyl-2-acyl-sn-glycero-3-phosphoethanolamine => 1-(1-Alkenyl)-sn-glycero-3-phosphoethanolamine. O-1-Alk-1-enyl-2-acyl-sn-glycero-3-phosphoethanolamine + H2O <=> 1-(1-Alkenyl)-sn-glycero-3-phosphoethanolamine + Carboxylate (R07379, EC 3.1.1.4). Catalysed by phospholipase A1/A2: pldA (t3340).
1-Radyl-2-acyl-sn-glycero-3-phosphocholine => 1-Organyl-2-lyso-sn-glycero-3-phosphocholine. 1-Radyl-2-acyl-sn-glycero-3-phosphocholine + H2O <=> 1-Organyl-2-lyso-sn-glycero-3-phosphocholine + Carboxylate (R07387, EC 3.1.1.4). Catalysed by phospholipase A1/A2: pldA.

## Compounds on the reference map, across all species
sn-Glycero-3-phosphocholine; Plasmenylcholine; sn-Glycero-3-phosphoethanolamine; 2-Acetyl-1-alkyl-sn-glycero-3-phosphate; 1-Alkyl-sn-glycerol; 1-Alkyl-2-acylglycerol; Acylglycerone phosphate; 1-Alkenyl-2-acylglycerol; O-Alkylglycerone phosphate; 1-Alkyl-2-acetyl-sn-glycerol; 1-Alkyl-sn-glycero-3-phosphate; 1-Organyl-2-lyso-sn-glycero-3-phosphocholine; 1-O-Alkyl-2-acetyl-3-acyl-sn-glycerol; 1-Alkyl-2-acylglycerophosphoethanolamine; 1-(1-Alkenyl)-sn-glycero-3-phosphocholine; 2-Acetyl-1-alkyl-sn-glycero-3-phosphocholine; 1-(1-Alkenyl)-sn-glycero-3-phosphoethanolamine; O-1-Alk-1-enyl-2-acyl-sn-glycero-3-phosphoethanolamine; 1-Radyl-2-acyl-sn-glycero-3-phosphocholine; 2-Acyl-1-alkyl-sn-glycero-3-phosphate; 1-(1-Alkenyl)-sn-glycerol; 1-(1-Alkenyl)-sn-glycero-3-phosphate; 2-Acyl-1-(1-alkenyl)-sn-glycero-3-phosphate; Seminolipid; Galactosyl-1-alkyl-2-acylglycerol

## Related pathways
Glycerophospholipid metabolism
